Fatty acid synthesis in Aeromonas veronii AER39
Subsystem of AGORA2 Aeromonas veronii AER39, a genome-scale metabolic model of Aeromonas veronii AER39, version 2.01. It holds 115 reactions and 29 genes.

1. 3-hydroxyacyl-CoA dehydratase (3-hydroxyisobutyryl-CoA), EC 4.2.1.17
   2-Methylprop-2-enoyl-CoA + H2O → (S)-3-Hydroxyisobutyryl-CoA  (cytosol)
   Genes: WP_005336930.1 or WP_005336965.1 or WP_005335783.1 or HMPREF1167_RS09880 or HMPREF1167_RS09790 or HMPREF1167_RS16275 or HMPREF1167_RS00410 or HMPREF1167_RS06845

2. 2-Methylprop-2-enoyl-CoA (2-Methylbut-2-enoyl-CoA), EC 4.2.1.17
   2-methylcrotonoyl-CoA(4-) + H2O ⇌ (2S,3S)-3-hydroxy-2-methylbutanoyl-CoA(4-)  (cytosol)
   Genes: WP_005336965.1 or WP_005335783.1 or HMPREF1167_RS09880 or WP_005336930.1 or HMPREF1167_RS00410 or HMPREF1167_RS06845 or HMPREF1167_RS09790 or HMPREF1167_RS16275

3. 3-hydroxyacyl-CoA dehydrogenase (2-Methylacetoacetyl-CoA), EC 1.1.1.35
   (2S,3S)-3-hydroxy-2-methylbutanoyl-CoA(4-) + NAD+ ⇌ 2-methylacetoacetyl-CoA(4-) + H+ + NADH  (cytosol)
   Genes: ((HMPREF1167_RS00410 or HMPREF1167_RS16275) and unknown gene) or (HMPREF1167_RS16275 or HMPREF1167_RS00410)

4. Fatty-Acid- Coenzyme A Ligase (Tetradecanoate), EC 6.2.1.3
   ATP + CoA + tetradecanoate (n-C14:0) → AMP + Diphosphate + Tetradecanoyl-CoA (n-C14:0CoA)  (cytosol)
   Genes: HMPREF1167_RS09255 or WP_041202235.1 or HMPREF1167_RS04880 or WP_005340501.1 or HMPREF1167_RS18915 or HMPREF1167_RS01415

5. C160 Fatty Acid Activation, EC 6.2.1.3
   ATP + CoA + Hexadecanoate (n-C16:0) → AMP + Palmitoyl-CoA (n-C16:0CoA) + Diphosphate  (cytosol)
   Genes: HMPREF1167_RS18915 or WP_005340501.1 or HMPREF1167_RS01415 or HMPREF1167_RS09255 or WP_041202235.1 or HMPREF1167_RS04880

6. Fatty-Acid- Coenzyme A Ligase (Hexadecenoate)
   ATP + CoA + Hexadecenoate (n-C16:1) ⇌ AMP + Hexadecenoyl-CoA (n-C16:1CoA) + Diphosphate  (cytosol)
   Genes: HMPREF1167_RS04880 or WP_041202235.1 or HMPREF1167_RS09255 or WP_005340501.1 or HMPREF1167_RS18915 or HMPREF1167_RS01415

7. C180 Fatty Acid Activation, EC 6.2.1.3
   ATP + CoA + octadecanoate (n-C18:0) → AMP + Diphosphate + Stearoyl-CoA (n-C18:0CoA)  (cytosol)
   Genes: HMPREF1167_RS09255 or WP_041202235.1 or HMPREF1167_RS04880 or HMPREF1167_RS18915 or WP_005340501.1 or HMPREF1167_RS01415

8. C181 Fatty Acid Activation, EC 6.2.1.3
   ATP + CoA + octadecenoate (n-C18:1) → AMP + Octadecenoyl-CoA (n-C18:1CoA) + Diphosphate  (cytosol)
   Genes: HMPREF1167_RS04880 or WP_041202235.1 or HMPREF1167_RS09255 or HMPREF1167_RS01415 or HMPREF1167_RS18915 or WP_005340501.1

9. fatty-acid--CoA ligase (ANTEISO15), EC 6.2.1.3
   ATP + CoA + Fatty acid (Anteiso-C15:0) ⇌ fa4coa,Anteiso-C15:0 CoA Anteisopentadecanoyl-CoA + AMP + Diphosphate  (cytosol)
   Genes: HMPREF1167_RS01415 or HMPREF1167_RS18915 or WP_005340501.1 or WP_041202235.1 or HMPREF1167_RS04880 or HMPREF1167_RS09255

10. fatty-acid--CoA ligase (ANTEISO17), EC 6.2.1.3
   ATP + CoA + Fatty acid (Anteiso-C17:0) ⇌ fa12coa,Anteiso-C17:0 CoA Anteisoheptadecanoyl-CoA + AMP + Diphosphate  (cytosol)
   Genes: HMPREF1167_RS09255 or HMPREF1167_RS04880 or WP_041202235.1 or HMPREF1167_RS18915 or WP_005340501.1 or HMPREF1167_RS01415

11. fatty-acid--CoA ligase (ISO14), EC 6.2.1.3
   ATP + CoA + Fatty acid (Iso-C14:0) ⇌ AMP + fa1coa,Iso-C14:0 CoA Isotetradecanoyl-CoA + Diphosphate  (cytosol)
   Genes: HMPREF1167_RS09255 or WP_041202235.1 or HMPREF1167_RS04880 or HMPREF1167_RS18915 or WP_005340501.1 or HMPREF1167_RS01415

12. fatty-acid--CoA ligase (ISO15), EC 6.2.1.3
   ATP + CoA + Fatty acid (Iso-C15:0) ⇌ AMP + fa3coa,Iso-C15:0 CoA Isopentadecanoyl-CoA + Diphosphate  (cytosol)
   Genes: HMPREF1167_RS09255 or WP_041202235.1 or HMPREF1167_RS04880 or WP_005340501.1 or HMPREF1167_RS18915 or HMPREF1167_RS01415

13. fatty-acid--CoA ligase (ISO16), EC 6.2.1.3
   ATP + CoA + Fatty acid (iso-C16:0) ⇌ AMP + fa6coa,Iso-C16:0 CoA Isohexadecanoyl-CoA + Diphosphate  (cytosol)
   Genes: HMPREF1167_RS01415 or HMPREF1167_RS18915 or WP_005340501.1 or HMPREF1167_RS09255 or WP_041202235.1 or HMPREF1167_RS04880

14. fatty-acid--CoA ligase (ISO17), EC 6.2.1.3
   ATP + CoA + Fatty acid (Iso-C17:0) ⇌ AMP + fa11coa, Iso-C17:0 CoA Isoheptadecanoyl-CoA + Diphosphate  (cytosol)
   Genes: WP_041202235.1 or HMPREF1167_RS04880 or HMPREF1167_RS09255 or WP_005340501.1 or HMPREF1167_RS18915 or HMPREF1167_RS01415

15. 3-hydroxyacyl-CoA dehydrogenase (acetoacetyl-CoA), EC 1.1.1.35
   Acetoacetyl-CoA + H+ + NADH ⇌ (S)-3-hydroxybutanoyl-CoA(4-) + NAD+  (cytosol)
   Genes: (unknown gene and (HMPREF1167_RS16275 or HMPREF1167_RS00410)) or (HMPREF1167_RS00410 or HMPREF1167_RS16275)

16. 3-hydroxyacyl-CoA dehydratase (3-hydroxybutanoyl-CoA), EC 4.2.1.17
   (S)-3-hydroxybutanoyl-CoA(4-) ⇌ crotonoyl-CoA(4-) + H2O  (cytosol)
   Genes: HMPREF1167_RS16275 or HMPREF1167_RS09790 or HMPREF1167_RS06845 or HMPREF1167_RS00410 or WP_005336930.1 or WP_005335783.1 or HMPREF1167_RS09880 or WP_005336965.1

17. 3-hydroxyacyl-CoA dehydrogenase (3-oxohexanoyl-CoA), EC 1.1.1.35
   3-Oxohexanoyl-CoA + H+ + NADH ⇌ (S)-3-Hydroxyhexanoyl-CoA + NAD+  (cytosol)
   Genes: (unknown gene and (HMPREF1167_RS16275 or HMPREF1167_RS00410)) or (HMPREF1167_RS00410 or HMPREF1167_RS16275)

18. 3-hydroxyacyl-CoA dehydrogenase (3-oxooctanoyl-CoA), EC 1.1.1.35
   3-Oxooctanoyl-CoA + H+ + NADH ⇌ (S)-3-Hydroxyoctanoyl-CoA + NAD+  (cytosol)
   Genes: (unknown gene and (HMPREF1167_RS00410 or HMPREF1167_RS16275)) or (HMPREF1167_RS00410 or HMPREF1167_RS16275)

19. 3-hydroxyacyl-CoA dehydratase (3-hydroxyoctanoyl-CoA), EC 4.2.1.17
   (S)-3-Hydroxyoctanoyl-CoA ⇌ H2O + trans-Oct-2-enoyl-CoA  (cytosol)
   Genes: HMPREF1167_RS16275 or HMPREF1167_RS09790 or HMPREF1167_RS06845 or HMPREF1167_RS00410 or WP_005336930.1 or HMPREF1167_RS09880 or WP_005335783.1 or WP_005336965.1

20. acyl-CoA dehydrogenase (octanoyl-CoA), reversed, EC 1.3.8.7, 1.3.8.8
   H+ + NADH + trans-Oct-2-enoyl-CoA → NAD+ + Octanoyl-CoA (n-C8:0CoA)  (cytosol)
   Genes: HMPREF1167_RS03405 or HMPREF1167_RS03460

21. 3-hydroxyacyl-CoA dehydrogenase (3-oxodecanoyl-CoA), EC 1.1.1.35
   3-Oxodecanoyl-CoA + H+ + NADH ⇌ (S)-3-Hydroxydecanoyl-CoA + NAD+  (cytosol)
   Genes: (unknown gene and (HMPREF1167_RS16275 or HMPREF1167_RS00410)) or (HMPREF1167_RS16275 or HMPREF1167_RS00410)

22. 3-hydroxyacyl-CoA dehydratase (3-hydroxydecanoyl-CoA), EC 4.2.1.17
   (S)-3-Hydroxydecanoyl-CoA ⇌ trans-Dec-2-enoyl-CoA + H2O  (cytosol)
   Genes: HMPREF1167_RS09790 or HMPREF1167_RS16275 or HMPREF1167_RS00410 or HMPREF1167_RS06845 or WP_005336930.1 or WP_005336965.1 or HMPREF1167_RS09880 or WP_005335783.1

23. acyl-CoA dehydrogenase (decanoyl-CoA), reversed, EC 1.3.8.7, 1.3.8.8
   trans-Dec-2-enoyl-CoA + H+ + NADH → Decanoyl-CoA (n-C10:0CoA) + NAD+  (cytosol)
   Genes: HMPREF1167_RS03405 or HMPREF1167_RS03460

24. 3-hydroxyacyl-CoA dehydrogenase (3-oxododecanoyl-CoA), EC 1.1.1.35
   3-Oxododecanoyl-CoA + H+ + NADH ⇌ (S)-3-Hydroxydodecanoyl-CoA + NAD+  (cytosol)
   Genes: (unknown gene and (HMPREF1167_RS16275 or HMPREF1167_RS00410)) or (HMPREF1167_RS16275 or HMPREF1167_RS00410)

25. 3-hydroxyacyl-CoA dehydratase (3-hydroxydodecanoyl-CoA), EC 4.2.1.17
   (S)-3-Hydroxydodecanoyl-CoA ⇌ trans-Dodec-2-enoyl-CoA + H2O  (cytosol)
   Genes: WP_005336930.1 or WP_005336965.1 or WP_005335783.1 or HMPREF1167_RS09880 or HMPREF1167_RS09790 or HMPREF1167_RS16275 or HMPREF1167_RS00410 or HMPREF1167_RS06845

26. acyl-CoA dehydrogenase (dodecanoyl-CoA), reversed, EC 1.3.8.7, 1.3.8.8
   trans-Dodec-2-enoyl-CoA + H+ + NADH → Dodecanoyl-CoA (n-C12:0CoA) + NAD+  (cytosol)
   Genes: HMPREF1167_RS03405 or HMPREF1167_RS03460

27. 3-hydroxyacyl-CoA dehydrogenase (3-oxotetradecanoyl-CoA), EC 1.1.1.35
   3-Oxotetradecanoyl-CoA + H+ + NADH ⇌ (S)-3-Hydroxytetradecanoyl-CoA + NAD+  (cytosol)
   Genes: ((HMPREF1167_RS16275 or HMPREF1167_RS00410) and unknown gene) or (HMPREF1167_RS00410 or HMPREF1167_RS16275)

28. 3-hydroxyacyl-CoA dehydratase (3-hydroxytetradecanoyl-CoA), EC 4.2.1.17
   (S)-3-Hydroxytetradecanoyl-CoA ⇌ H2O + trans-Tetradec-2-enoyl-CoA  (cytosol)
   Genes: HMPREF1167_RS09790 or HMPREF1167_RS16275 or HMPREF1167_RS00410 or HMPREF1167_RS06845 or WP_005336930.1 or WP_005336965.1 or HMPREF1167_RS09880 or WP_005335783.1

29. acyl-CoA dehydrogenase (tetradecanoyl-CoA), reversed, EC 1.3.8.7, 1.3.8.8
   H+ + NADH + trans-Tetradec-2-enoyl-CoA → NAD+ + Tetradecanoyl-CoA (n-C14:0CoA)  (cytosol)
   Genes: HMPREF1167_RS03460 or HMPREF1167_RS03405

30. 3-hydroxyacyl-CoA dehydrogenase (3-oxohexadecanoyl-CoA), EC 1.1.1.35
   3-oxopalmitoyl-CoA(4-) + H+ + NADH ⇌ (S)-3-Hydroxyhexadecanoyl-CoA + NAD+  (cytosol)
   Genes: (unknown gene and (HMPREF1167_RS00410 or HMPREF1167_RS16275)) or (HMPREF1167_RS16275 or HMPREF1167_RS00410)

31. 3-hydroxyacyl-CoA dehydratase (3-hydroxyhexadecanoyl-CoA), EC 4.2.1.17
   (S)-3-Hydroxyhexadecanoyl-CoA ⇌ H2O + trans-Hexadec-2-enoyl-CoA  (cytosol)
   Genes: HMPREF1167_RS06845 or HMPREF1167_RS00410 or HMPREF1167_RS16275 or HMPREF1167_RS09790 or HMPREF1167_RS09880 or WP_005335783.1 or WP_005336965.1 or WP_005336930.1

32. acyl-CoA dehydrogenase (hexadecanoyl-CoA), irreversible, EC 1.3.8.7, 1.3.8.8
   H+ + trans-Hexadec-2-enoyl-CoA + NADH → NAD+ + Palmitoyl-CoA (n-C16:0CoA)  (cytosol)
   Genes: HMPREF1167_RS03460 or HMPREF1167_RS03405

33. 3-hydroxyadipyl-CoA dehydrogenase (NADH), EC 1.1.1.35
   (3S)-3-Hydroxyadipyl-CoA + NAD+ → H+ + NADH + 3-Oxoadipyl-CoA  (cytosol)
   Genes: ((HMPREF1167_RS16275 or HMPREF1167_RS00410) and unknown gene) or (HMPREF1167_RS16275 or HMPREF1167_RS00410)

34. Palmitoyl Coenzyme A Hydrolase
   docosanoylcoa + H2O ⇌ CoA + Behenic acid + H+  (cytosol)
   Genes: HMPREF1167_RS16600 or WP_005339582.1

35. Palmitoyl Coenzyme A Hydrolase, EC 3.1.2.2
   H2O + tetracosanoyl-CoA (n-C24:0CoA) ⇌ CoA + H+ + lignocerate  (cytosol)
   Genes: HMPREF1167_RS16600 or WP_005339582.1

36. RE3237
   H2O + nervonyl coenzyme A ⇌ CoA + H+ + nervonate  (cytosol)
   Genes: WP_005339582.1 or HMPREF1167_RS16600

37. RE3238
   11-cis-eicosenoyl-CoA + H2O ⇌ Eicosenoic acid + CoA + H+  (cytosol)
   Genes: WP_005339582.1 or HMPREF1167_RS16600

38. RE3239
   cis-13-docosenoyl-CoA + H2O ⇌ CoA + docosenoic acid (C22:1) + H+  (cytosol)
   Genes: HMPREF1167_RS16600 or WP_005339582.1

39. 10-methyl-3-hydroxy-dodecanoyl-ACP hydro-lyase, EC 4.2.1.59
   10-methyl-3-hydroxy-dodecanoyl-ACP → 10-methyl-trans-dodec-2-enoyl-ACP + H2O  (cytosol)

40. 10mtddec2eACP[c][e]:nad[c]P+ oxidoreductase (A-specific), EC 1.3.1.10
   10-methyl-trans-dodec-2-enoyl-ACP + H+ + NADPH → 10-methyl-dodecanoyl-ACP + NADP+  (cytosol)

41. 10-methyl-dodecanoyl-ACPmalonyl-[acyl-carrier-protein] C-acyltransferase (decarboxylating), EC 2.3.1.41
   10-methyl-dodecanoyl-ACP + H+ + Malonyl-[acyl-carrier protein] → 12-methyl-3-oxo-tetra-decanoyl-ACP + acyl carrier protein + CO2  (cytosol)
   Genes: (HMPREF1167_RS13140 or HMPREF1167_RS00215 or HMPREF1167_RS14405) and HMPREF1167_RS00195

42. 12-methyl-3-oxo-tetra-decanoyl-ACPNADP+ oxidoreductase, EC 1.1.1.100
   12-methyl-3-oxo-tetra-decanoyl-ACP + H+ + NADPH ⇌ 12-methyl-3-hydroxy-tetra-decanoyl-ACP + NADP+  (cytosol)
   Genes: HMPREF1167_RS00205 or HMPREF1167_RS18950 or HMPREF1167_RS02805 or HMPREF1167_RS00085 or HMPREF1167_RS07120

43. 12-methyl-3-hydroxy-tetra-decanoyl-ACP hydro-lyase, EC 4.2.1.59
   12-methyl-3-hydroxy-tetra-decanoyl-ACP → 12-methyl-trans-tetra-dec-2-enoyl-ACP + H2O  (cytosol)

44. 12-methyl-trans-tetra-dec-2-enoyl-ACPNAD+ oxidoreductase (A-specific), EC 1.3.1.9
   12-methyl-trans-tetra-dec-2-enoyl-ACP + H+ + NADH → 12-methyl-tetra-decanoyl-ACP + NAD+  (cytosol)

45. 12-methyl-tetra-decanoyl-ACPmalonyl-[acyl-carrier-protein] C-acyltransferase (decarboxylating), EC 2.3.1.41
   12-methyl-tetra-decanoyl-ACP + H+ + Malonyl-[acyl-carrier protein] → 14-methyl-3-oxo-hexa-decanoyl-ACP + acyl carrier protein + CO2  (cytosol)
   Genes: (HMPREF1167_RS14405 or HMPREF1167_RS13140 or HMPREF1167_RS00215) and HMPREF1167_RS00195

46. 14-methyl-3-oxo-hexa-decanoyl-ACPNADP+ oxidoreductase, EC 1.1.1.100
   14-methyl-3-oxo-hexa-decanoyl-ACP + H+ + NADPH ⇌ 14-methyl-3-hydroxy-hexa-decanoyl-ACP + NADP+  (cytosol)
   Genes: HMPREF1167_RS07120 or HMPREF1167_RS00085 or HMPREF1167_RS02805 or HMPREF1167_RS18950 or HMPREF1167_RS00205

47. 14-methyl-3-hydroxy-hexa-decanoyl-ACP hydro-lyase, EC 4.2.1.59
   14-methyl-3-hydroxy-hexa-decanoyl-ACP → 14-methyl-trans-hexa-dec-2-enoyl-ACP + H2O  (cytosol)

48. 14-methyl-trans-hexa-dec-2-enoyl-ACPNAD+ oxidoreductase (A-specific), EC 1.3.1.9
   14-methyl-trans-hexa-dec-2-enoyl-ACP + H+ + NADH → 14-methyl-hexa-decanoyl-ACP + NAD+  (cytosol)

49. Fatty-acyl-ACP synthase (n-C14:0ACP), reversed
   acyl carrier protein + CO2 + H2O + Myristoyl-ACP (n-C14:0ACP) + 2 NADP+ → Dodecanoyl-ACP (n-C12:0ACP) + 3 H+ + Malonyl-[acyl-carrier protein] + 2 NADPH  (cytosol)

50. 3-oxoacyl-[acyl-carrier-protein] synthase (n-C14:0), EC 2.3.1.41
   Dodecanoyl-ACP (n-C12:0ACP) + H+ + Malonyl-[acyl-carrier protein] → 3-Oxotetradecanoyl-[acyl-carrier protein] + acyl carrier protein + CO2  (cytosol)
   Genes: (HMPREF1167_RS00195 and (HMPREF1167_RS00215 or HMPREF1167_RS13140 or HMPREF1167_RS14405)) or HMPREF1167_RS09725 or WP_005335755.1

51. 3-oxoacyl-[acyl-carrier-protein] reductase (n-C14:0), EC 1.1.1.100
   3-Oxotetradecanoyl-[acyl-carrier protein] + H+ + NADPH ⇌ (R)-3-Hydroxytetradecanoyl-[acyl-carrier protein] + NADP+  (cytosol)
   Genes: HMPREF1167_RS07120 or HMPREF1167_RS00085 or HMPREF1167_RS18950 or HMPREF1167_RS02805 or HMPREF1167_RS00205

52. 3-oxoacyl-[acyl-carrier-protein] synthase (n-C10:0), EC 2.3.1.41
   H+ + Malonyl-[acyl-carrier protein] + Octanoyl-ACP (n-C8:0ACP) → 3-Oxodecanoyl-[acyl-carrier protein] + acyl carrier protein + CO2  (cytosol)
   Genes: ((HMPREF1167_RS14405 or HMPREF1167_RS13140 or HMPREF1167_RS00215) and HMPREF1167_RS00195) or HMPREF1167_RS09725 or WP_005335755.1

53. 3-oxoacyl-[acyl-carrier-protein] reductase (n-C10:0), EC 1.1.1.100
   3-Oxodecanoyl-[acyl-carrier protein] + H+ + NADPH ⇌ (R)-3-Hydroxydecanoyl-[acyl-carrier protein] + NADP+  (cytosol)
   Genes: HMPREF1167_RS02805 or HMPREF1167_RS18950 or HMPREF1167_RS00205 or HMPREF1167_RS00085 or HMPREF1167_RS07120

54. 10-methyl-undecanoyl-ACPmalonyl-[acyl-carrier-protein] C-acyltransferase (decarboxylating), EC 2.3.1.41
   10-methyl-undecanoyl-ACP + H+ + Malonyl-[acyl-carrier protein] → 12-methyl-3-oxo-tridecanoyl-ACP + acyl carrier protein + CO2  (cytosol)
   Genes: (HMPREF1167_RS13140 or HMPREF1167_RS00215 or HMPREF1167_RS14405) and HMPREF1167_RS00195

55. 12-methyl-3-oxo-tridecanoyl-ACPNADP+ oxidoreductase, EC 1.1.1.100
   12-methyl-3-oxo-tridecanoyl-ACP + H+ + NADPH ⇌ 12-methyl-3-hydroxy-tridecanoyl-ACP + NADP+  (cytosol)
   Genes: HMPREF1167_RS02805 or HMPREF1167_RS18950 or HMPREF1167_RS00205 or HMPREF1167_RS07120 or HMPREF1167_RS00085

56. 11-methyl-dodecanoyl-ACPmalonyl-[acyl-carrier-protein] C-acyltransferase (decarboxylating), EC 2.3.1.41
   11-methyl-dodecanoyl-ACP + H+ + Malonyl-[acyl-carrier protein] → 13-methyl-3-oxo-tetra-decanoyl-ACP + acyl carrier protein + CO2  (cytosol)
   Genes: (HMPREF1167_RS14405 or HMPREF1167_RS13140 or HMPREF1167_RS00215) and HMPREF1167_RS00195

57. 13-methyl-3-oxo-tetra-decanoyl-ACPNADP+ oxidoreductase, EC 1.1.1.100
   13-methyl-3-oxo-tetra-decanoyl-ACP + H+ + NADPH ⇌ 13-methyl-3-hydroxy-tetra-decanoyl-ACP + NADP+  (cytosol)
   Genes: HMPREF1167_RS00205 or HMPREF1167_RS18950 or HMPREF1167_RS02805 or HMPREF1167_RS00085 or HMPREF1167_RS07120

58. 13-methyl-3-hydroxy-tetra-decanoyl-ACP hydro-lyase, EC 4.2.1.59
   13-methyl-3-hydroxy-tetra-decanoyl-ACP → 13-methyl-trans-tetra-dec-2-enoyl-ACP + H2O  (cytosol)

59. 13-methyl-trans-tetra-dec-2-enoyl-ACPNAD+ oxidoreductase (A-specific), EC 1.3.1.9
   13-methyl-trans-tetra-dec-2-enoyl-ACP + H+ + NADH → 13-methyl-tetra-decanoyl-ACP + NAD+  (cytosol)

60. 13-methyl-tetra-decanoyl-ACPmalonyl-[acyl-carrier-protein] C-acyltransferase (decarboxylating), EC 2.3.1.41
   13-methyl-tetra-decanoyl-ACP + H+ + Malonyl-[acyl-carrier protein] → 15-methyl-3-oxo-hexa-decanoyl-ACP + acyl carrier protein + CO2  (cytosol)
   Genes: (HMPREF1167_RS13140 or HMPREF1167_RS00215 or HMPREF1167_RS14405) and HMPREF1167_RS00195

61. 15-methyl-3-oxo-hexa-decanoyl-ACPNADP+ oxidoreductase, EC 1.1.1.100
   15-methyl-3-oxo-hexa-decanoyl-ACP + H+ + NADPH ⇌ 15-methyl-3-hydroxy-hexa-decanoyl-ACP + NADP+  (cytosol)
   Genes: HMPREF1167_RS00205 or HMPREF1167_RS18950 or HMPREF1167_RS02805 or HMPREF1167_RS00085 or HMPREF1167_RS07120

62. 15-methyl-3-hydroxy-hexa-decanoyl-ACP hydro-lyase, EC 4.2.1.59
   15-methyl-3-hydroxy-hexa-decanoyl-ACP → 15-methyl-trans-hexa-dec-2-enoyl-ACP + H2O  (cytosol)

63. 15-methyl-trans-hexa-dec-2-enoyl-ACPNAD+ oxidoreductase (A-specific), EC 1.3.1.9
   15-methyl-trans-hexa-dec-2-enoyl-ACP + H+ + NADH → 15-methyl-hexa-decanoyl-ACP + NAD+  (cytosol)

64. 3-oxoacyl-[acyl-carrier-protein] synthase (n-C12:0), EC 2.3.1.41
   Decanoyl-ACP (n-C10:0ACP) + H+ + Malonyl-[acyl-carrier protein] → 3-Oxododecanoyl-[acyl-carrier protein] + acyl carrier protein + CO2  (cytosol)
   Genes: ((HMPREF1167_RS00215 or HMPREF1167_RS13140 or HMPREF1167_RS14405) and HMPREF1167_RS00195) or HMPREF1167_RS09725 or WP_005335755.1

65. 3-oxoacyl-[acyl-carrier-protein] reductase (n-C12:0), EC 1.1.1.100
   3-Oxododecanoyl-[acyl-carrier protein] + H+ + NADPH ⇌ (R)-3-Hydroxydodecanoyl-[acyl-carrier protein] + NADP+  (cytosol)
   Genes: HMPREF1167_RS18950 or HMPREF1167_RS02805 or HMPREF1167_RS00205 or HMPREF1167_RS00085 or HMPREF1167_RS07120

66. 12-methyl-tridecanoyl-ACPmalonyl-[acyl-carrier-protein] C-acyltransferase (decarboxylating), EC 2.3.1.41
   12-methyl-tridecanoyl-ACP + H+ + Malonyl-[acyl-carrier protein] → 14-methyl-3-oxo-pentadecanoyl-ACP + acyl carrier protein + CO2  (cytosol)
   Genes: HMPREF1167_RS00195 and (HMPREF1167_RS14405 or HMPREF1167_RS13140 or HMPREF1167_RS00215)

67. 14-methyl-3-oxo-pentadecanoyl-ACPNADP+ oxidoreductase, EC 1.1.1.100
   14-methyl-3-oxo-pentadecanoyl-ACP + H+ + NADPH ⇌ 14-methyl-3-hydroxy-pentadecanoyl-ACP + NADP+  (cytosol)
   Genes: HMPREF1167_RS02805 or HMPREF1167_RS18950 or HMPREF1167_RS00205 or HMPREF1167_RS00085 or HMPREF1167_RS07120

68. 3-oxoacyl-[acyl-carrier-protein] synthase (n-C16:0), EC 2.3.1.41
   H+ + Malonyl-[acyl-carrier protein] + Myristoyl-ACP (n-C14:0ACP) → 3-Oxohexadecanoyl-[acyl-carrier protein] + acyl carrier protein + CO2  (cytosol)
   Genes: (HMPREF1167_RS00195 and (HMPREF1167_RS13140 or HMPREF1167_RS00215 or HMPREF1167_RS14405)) or HMPREF1167_RS09725 or WP_005335755.1

69. 3-oxoacyl-[acyl-carrier-protein] reductase (n-C16:0), EC 1.1.1.100
   3-Oxohexadecanoyl-[acyl-carrier protein] + H+ + NADPH ⇌ R-3-hydroxypalmitoyl-[acyl-carrier protein] + NADP+  (cytosol)
   Genes: HMPREF1167_RS00085 or HMPREF1167_RS07120 or HMPREF1167_RS00205 or HMPREF1167_RS02805 or HMPREF1167_RS18950

70. 3-oxoacyl-[acyl-carrier-protein] synthase (n-C18:0), EC 2.3.1.41
   H+ + Malonyl-[acyl-carrier protein] + Palmitoyl-ACP (n-C16:0ACP) → 3-Oxooctadecanoyl-[acyl-carrier protein] + acyl carrier protein + CO2  (cytosol)
   Genes: HMPREF1167_RS00195 and (HMPREF1167_RS14405 or HMPREF1167_RS13140 or HMPREF1167_RS00215)

71. 3-oxoacyl-[acyl-carrier-protein] reductase (n-C18:0), EC 1.1.1.100
   3-Oxooctadecanoyl-[acyl-carrier protein] + H+ + NADPH ⇌ (R)-3-Hydroxyoctadecanoyl-[acyl-carrier protein] + NADP+  (cytosol)
   Genes: HMPREF1167_RS07120 or HMPREF1167_RS00085 or HMPREF1167_RS18950 or HMPREF1167_RS02805 or HMPREF1167_RS00205

72. 2-methylpropionyl-ACPmalonyl-[acyl-carrier-protein] C-acyltransferase (decarboxylating), EC 2.3.1.41
   2-methylpropionyl-ACP,isobutyryl-ACP + H+ + Malonyl-[acyl-carrier protein] → 4-methyl-3-oxo-pentanoyl-ACP + acyl carrier protein + CO2  (cytosol)
   Genes: HMPREF1167_RS00195 and (HMPREF1167_RS14405 or HMPREF1167_RS13140 or HMPREF1167_RS00215)

73. 4-methyl-3-oxo-pentanoyl-ACPNADP+ oxidoreductase, EC 1.1.1.100
   4-methyl-3-oxo-pentanoyl-ACP + H+ + NADPH ⇌ 4-methyl-3-hydroxy-pentanoyl-ACP + NADP+  (cytosol)
   Genes: HMPREF1167_RS07120 or HMPREF1167_RS00085 or HMPREF1167_RS00205 or HMPREF1167_RS02805 or HMPREF1167_RS18950

74. 3-methylbutanoyl-ACPmalonyl-[acyl-carrier-protein] C-acyltransferase (decarboxylating), EC 2.3.1.41
   3-methylbutanoyl-ACP,isovaleryl-ACP + H+ + Malonyl-[acyl-carrier protein] → 5-methyl-3-oxo-hexanoyl-ACP + acyl carrier protein + CO2  (cytosol)
   Genes: (HMPREF1167_RS00215 or HMPREF1167_RS13140 or HMPREF1167_RS14405) and HMPREF1167_RS00195

75. 5-methyl-3-oxo-hexanoyl-ACPNADP+ oxidoreductase, EC 1.1.1.100
   5-methyl-3-oxo-hexanoyl-ACP + H+ + NADPH ⇌ 5-methyl-3-hydroxy-hexanoyl-ACP + NADP+  (cytosol)
   Genes: HMPREF1167_RS00205 or HMPREF1167_RS18950 or HMPREF1167_RS02805 or HMPREF1167_RS00085 or HMPREF1167_RS07120

76. 5-methyl-3-hydroxy-hexanoyl-ACP hydro-lyase, EC 4.2.1.59
   5-methyl-3-hydroxy-hexanoyl-ACP → 5-methyl-trans-hex-2-enoyl-ACP + H2O  (cytosol)

77. 5-methyl-trans-hex-2-enoyl-ACPNAD+ oxidoreductase (A-specific), EC 1.3.1.9
   5-methyl-trans-hex-2-enoyl-ACP + H+ + NADH → 5-methyl-hexanoyl-ACP + NAD+  (cytosol)

78. 5-methyl-hexanoyl-ACPmalonyl-[acyl-carrier-protein] C-acyltransferase (decarboxylating), EC 2.3.1.41
   5-methyl-hexanoyl-ACP + H+ + Malonyl-[acyl-carrier protein] → 7-methyl-3-oxo-octanoyl-ACP + acyl carrier protein + CO2  (cytosol)
   Genes: HMPREF1167_RS00195 and (HMPREF1167_RS14405 or HMPREF1167_RS00215 or HMPREF1167_RS13140)

79. 7-methyl-3-oxo-octanoyl-ACPNADP+ oxidoreductase, EC 1.1.1.100
   7-methyl-3-oxo-octanoyl-ACP + H+ + NADPH ⇌ 7-methyl-3-hydroxy-octanoyl-ACP + NADP+  (cytosol)
   Genes: HMPREF1167_RS00205 or HMPREF1167_RS18950 or HMPREF1167_RS02805 or HMPREF1167_RS07120 or HMPREF1167_RS00085

80. 7-methyl-3-hydroxy-octanoyl-ACP hydro-lyase, EC 4.2.1.59
   7-methyl-3-hydroxy-octanoyl-ACP → 7-methyl-trans-oct-2-enoyl-ACP + H2O  (cytosol)

81. 7-methyl-trans-oct-2-enoyl-ACPNAD+ oxidoreductase (A-specific), EC 1.3.1.9
   7-methyl-trans-oct-2-enoyl-ACP + H+ + NADH → 7-methyl-octanoyl-ACP + NAD+  (cytosol)

82. 7-methyl-octanoyl-ACPmalonyl-[acyl-carrier-protein] C-acyltransferase (decarboxylating), EC 2.3.1.41
   7-methyl-octanoyl-ACP + H+ + Malonyl-[acyl-carrier protein] → 9-methyl-3-oxo-decanoyl-ACP + acyl carrier protein + CO2  (cytosol)
   Genes: (HMPREF1167_RS14405 or HMPREF1167_RS13140 or HMPREF1167_RS00215) and HMPREF1167_RS00195

83. 9-methyl-3-oxo-decanoyl-ACPNADP+ oxidoreductase, EC 1.1.1.100
   9-methyl-3-oxo-decanoyl-ACP + H+ + NADPH ⇌ 9-methyl-3-hydroxy-decanoyl-ACP + NADP+  (cytosol)
   Genes: HMPREF1167_RS02805 or HMPREF1167_RS18950 or HMPREF1167_RS00205 or HMPREF1167_RS07120 or HMPREF1167_RS00085

84. 9-methyl-3-hydroxy-decanoyl-ACP hydro-lyase, EC 4.2.1.59
   9-methyl-3-hydroxy-decanoyl-ACP → 9-methyl-trans-dec-2-enoyl-ACP + H2O  (cytosol)

85. 9-methyl-trans-dec-2-enoyl-ACPNAD+ oxidoreductase (A-specific), EC 1.3.1.9
   9-methyl-trans-dec-2-enoyl-ACP + H+ + NADH → 9-methyl-decanoyl-ACP + NAD+  (cytosol)

86. 9-methyl-decanoyl-ACPmalonyl-[acyl-carrier-protein] C-acyltransferase (decarboxylating), EC 2.3.1.41
   9-methyl-decanoyl-ACP + H+ + Malonyl-[acyl-carrier protein] → 11-methyl-3-oxo-dodecanoyl-ACP + acyl carrier protein + CO2  (cytosol)
   Genes: HMPREF1167_RS00195 and (HMPREF1167_RS00215 or HMPREF1167_RS13140 or HMPREF1167_RS14405)

87. 11-methyl-3-oxo-dodecanoyl-ACPNADP+ oxidoreductase, EC 1.1.1.100
   11-methyl-3-oxo-dodecanoyl-ACP + H+ + NADPH ⇌ 11-methyl-3-hydroxy-dodecanoyl-ACP + NADP+  (cytosol)
   Genes: HMPREF1167_RS07120 or HMPREF1167_RS00085 or HMPREF1167_RS02805 or HMPREF1167_RS18950 or HMPREF1167_RS00205

88. 11-methyl-3-hydroxy-dodecanoyl-ACP hydro-lyase, EC 4.2.1.59
   11-methyl-3-hydroxy-dodecanoyl-ACP → 11-methyl-trans-dodec-2-enoyl-ACP + H2O  (cytosol)

89. 11-methyl-trans-dodec-2-enoyl-ACPNAD+ oxidoreductase (A-specific), EC 1.3.1.9
   11-methyl-trans-dodec-2-enoyl-ACP + H+ + NADH → 11-methyl-dodecanoyl-ACP + NAD+  (cytosol)

90. 4-methyl-3-oxo-hexanoyl-ACPmalonyl-[acyl-carrier-protein] C-acyltransferase (decarboxylating), EC 2.3.1.41
   2-methylbutanoyl-ACP,2-methylbutyryl-ACP + H+ + Malonyl-[acyl-carrier protein] → 4-methyl-3-oxo-hexanoyl-ACP + acyl carrier protein + CO2  (cytosol)
   Genes: (HMPREF1167_RS13140 or HMPREF1167_RS00215 or HMPREF1167_RS14405) and HMPREF1167_RS00195

91. 4-methyl-3-oxo-hexanoyl-ACPNADP+ oxidoreductase, EC 1.1.1.100
   4-methyl-3-oxo-hexanoyl-ACP + H+ + NADPH ⇌ 4-methyl-3-hydroxy-hexanoyl-ACP + NADP+  (cytosol)
   Genes: HMPREF1167_RS00085 or HMPREF1167_RS07120 or HMPREF1167_RS00205 or HMPREF1167_RS18950 or HMPREF1167_RS02805

92. 4-methyl-3-hydroxy-hexanoyl-ACP hydro-lyase, EC 4.2.1.59
   4-methyl-3-hydroxy-hexanoyl-ACP → 4-methyl-trans-hex-2-enoyl-ACP + H2O  (cytosol)

93. 4mthex2eACP[c][e]:nad[c]P+ oxidoreductase (A-specific), EC 1.3.1.10
   4-methyl-trans-hex-2-enoyl-ACP + H+ + NADPH → 4-methyl-hexanoyl-ACP + NADP+  (cytosol)

94. 4-methyl-hexanoyl-ACPmalonyl-[acyl-carrier-protein] C-acyltransferase (decarboxylating), EC 2.3.1.41
   4-methyl-hexanoyl-ACP + H+ + Malonyl-[acyl-carrier protein] → 6-methyl-3-oxo-octanoyl-ACP + acyl carrier protein + CO2  (cytosol)
   Genes: HMPREF1167_RS00195 and (HMPREF1167_RS13140 or HMPREF1167_RS00215 or HMPREF1167_RS14405)

95. 6-methyl-3-oxo-octanoyl-ACPNADP+ oxidoreductase, EC 1.1.1.100
   6-methyl-3-oxo-octanoyl-ACP + H+ + NADPH ⇌ 6-methyl-3-hydroxy-octanoyl-ACP + NADP+  (cytosol)
   Genes: HMPREF1167_RS18950 or HMPREF1167_RS02805 or HMPREF1167_RS00205 or HMPREF1167_RS00085 or HMPREF1167_RS07120

96. 6-methyl-3-hydroxy-octanoyl-ACP hydro-lyase, EC 4.2.1.59
   6-methyl-3-hydroxy-octanoyl-ACP → 6-methyl-trans-oct-2-enoyl-ACP + H2O  (cytosol)

97. 6-methyl-trans-oct-2-enoyl-ACPNAD+ oxidoreductase (A-specific), EC 1.3.1.9
   6-methyl-trans-oct-2-enoyl-ACP + H+ + NADH → 6-methyl-octanoyl-ACP + NAD+  (cytosol)

98. 6-methyl-octanoyl-ACPmalonyl-[acyl-carrier-protein] C-acyltransferase (decarboxylating), EC 2.3.1.41
   6-methyl-octanoyl-ACP + H+ + Malonyl-[acyl-carrier protein] → 8-methyl-3-oxo-decanoyl-ACP + acyl carrier protein + CO2  (cytosol)
   Genes: (HMPREF1167_RS14405 or HMPREF1167_RS13140 or HMPREF1167_RS00215) and HMPREF1167_RS00195

99. 8-methyl-3-oxo-decanoyl-ACPNADP+ oxidoreductase, EC 1.1.1.100
   8-methyl-3-oxo-decanoyl-ACP + H+ + NADPH ⇌ 8-methyl-3-hydroxy-decanoyl-ACP + NADP+  (cytosol)
   Genes: HMPREF1167_RS00085 or HMPREF1167_RS07120 or HMPREF1167_RS18950 or HMPREF1167_RS02805 or HMPREF1167_RS00205

100. 8-methyl-3-hydroxy-decanoyl-ACP hydro-lyase, EC 4.2.1.59
   8-methyl-3-hydroxy-decanoyl-ACP → 8-methyl-trans-dec-2-enoyl-ACP + H2O  (cytosol)

101. 8-methyl-trans-dec-2-enoyl-ACPNAD+ oxidoreductase (A-specific), EC 1.3.1.9
   8-methyl-trans-dec-2-enoyl-ACP + H+ + NADH → 8-methyl-decanoyl-ACP + NAD+  (cytosol)

102. 8-methyl-decanoyl-ACPmalonyl-[acyl-carrier-protein] C-acyltransferase (decarboxylating), EC 2.3.1.41
   8-methyl-decanoyl-ACP + H+ + Malonyl-[acyl-carrier protein] → 10-methyl-3-oxo-dodecanoyl-ACP + acyl carrier protein + CO2  (cytosol)
   Genes: HMPREF1167_RS00195 and (HMPREF1167_RS00215 or HMPREF1167_RS13140 or HMPREF1167_RS14405)

103. 10-methyl-3-oxo-dodecanoyl-ACPNADP+ oxidoreductase, EC 1.1.1.100
   10-methyl-3-oxo-dodecanoyl-ACP + H+ + NADPH ⇌ 10-methyl-3-hydroxy-dodecanoyl-ACP + NADP+  (cytosol)
   Genes: HMPREF1167_RS18950 or HMPREF1167_RS02805 or HMPREF1167_RS00205 or HMPREF1167_RS07120 or HMPREF1167_RS00085

104. 4-methyl-pentanoyl-ACPmalonyl-[acyl-carrier-protein] C-acyltransferase (decarboxylating), EC 2.3.1.41
   4-methyl-pentanoyl-ACP + H+ + Malonyl-[acyl-carrier protein] → 6-methyl-3-oxo-heptanoyl-ACP + acyl carrier protein + CO2  (cytosol)
   Genes: HMPREF1167_RS00195 and (HMPREF1167_RS00215 or HMPREF1167_RS13140 or HMPREF1167_RS14405)

105. 6-methyl-3-oxo-heptanoyl-ACPNADP+ oxidoreductase, EC 1.1.1.100
   6-methyl-3-oxo-heptanoyl-ACP + H+ + NADPH ⇌ 6-methyl-3-hydroxy-heptanoyl-ACP + NADP+  (cytosol)
   Genes: HMPREF1167_RS00085 or HMPREF1167_RS07120 or HMPREF1167_RS18950 or HMPREF1167_RS02805 or HMPREF1167_RS00205

106. 3-oxoacyl-[acyl-carrier-protein] synthase (n-C6:0), EC 2.3.1.41
   Butyryl-ACP (n-C4:0ACP) + H+ + Malonyl-[acyl-carrier protein] → 3-Oxohexanoyl-[acyl-carrier protein] + acyl carrier protein + CO2  (cytosol)
   Genes: (HMPREF1167_RS00195 and (HMPREF1167_RS14405 or HMPREF1167_RS13140 or HMPREF1167_RS00215)) or HMPREF1167_RS09725 or WP_005335755.1

107. 3-oxoacyl-[acyl-carrier-protein] reductase (n-C6:0), EC 1.1.1.100
   3-Oxohexanoyl-[acyl-carrier protein] + H+ + NADPH ⇌ (R)-3-Hydroxyhexanoyl-[acyl-carrier protein] + NADP+  (cytosol)
   Genes: HMPREF1167_RS07120 or HMPREF1167_RS00085 or HMPREF1167_RS02805 or HMPREF1167_RS18950 or HMPREF1167_RS00205

108. 6-methyl-heptanoyl-ACPmalonyl-[acyl-carrier-protein] C-acyltransferase (decarboxylating), EC 2.3.1.41
   6-methyl-heptanoyl-ACP + H+ + Malonyl-[acyl-carrier protein] → 8-methyl-3-oxo-nonanoyl-ACP + acyl carrier protein + CO2  (cytosol)
   Genes: HMPREF1167_RS00195 and (HMPREF1167_RS14405 or HMPREF1167_RS13140 or HMPREF1167_RS00215)

109. 8-methyl-3-oxo-nonanoyl-ACPNADP+ oxidoreductase, EC 1.1.1.100
   8-methyl-3-oxo-nonanoyl-ACP + H+ + NADPH ⇌ 8-methyl-3-hydroxy-nonanoyl-ACP + NADP+  (cytosol)
   Genes: HMPREF1167_RS00205 or HMPREF1167_RS02805 or HMPREF1167_RS18950 or HMPREF1167_RS07120 or HMPREF1167_RS00085

110. 3-oxoacyl-[acyl-carrier-protein] synthase (n-C8:0), EC 2.3.1.41
   H+ + Hexanoyl-ACP (n-C6:0ACP) + Malonyl-[acyl-carrier protein] → 3-Oxooctanoyl-[acyl-carrier protein] + acyl carrier protein + CO2  (cytosol)
   Genes: ((HMPREF1167_RS14405 or HMPREF1167_RS00215 or HMPREF1167_RS13140) and HMPREF1167_RS00195) or HMPREF1167_RS09725 or WP_005335755.1

111. 3-oxoacyl-[acyl-carrier-protein] reductase (n-C8:0), EC 1.1.1.100
   3-Oxooctanoyl-[acyl-carrier protein] + H+ + NADPH ⇌ (R)-3-Hydroxyoctanoyl-[acyl-carrier protein] + NADP+  (cytosol)
   Genes: HMPREF1167_RS07120 or HMPREF1167_RS00085 or HMPREF1167_RS18950 or HMPREF1167_RS02805 or HMPREF1167_RS00205

112. 8-methyl-nonanoyl-ACPmalonyl-[acyl-carrier-protein] C-acyltransferase (decarboxylating), EC 2.3.1.41
   8-methyl-nonanoyl-ACP + H+ + Malonyl-[acyl-carrier protein] → 10-methyl-3-oxo-undecanoyl-ACP + acyl carrier protein + CO2  (cytosol)
   Genes: (HMPREF1167_RS00215 or HMPREF1167_RS13140 or HMPREF1167_RS14405) and HMPREF1167_RS00195

113. 10-methyl-3-oxo-undecanoyl-ACPNADP+ oxidoreductase, EC 1.1.1.100
   10-methyl-3-oxo-undecanoyl-ACP + H+ + NADPH ⇌ 10-methyl-3-hydroxy-undecanoyl-ACP + NADP+  (cytosol)
   Genes: HMPREF1167_RS02805 or HMPREF1167_RS18950 or HMPREF1167_RS00205 or HMPREF1167_RS00085 or HMPREF1167_RS07120

114. beta-ketoacyl-ACP synthase, EC 2.3.1.41
   Acetyl-ACP + H+ + Malonyl-[acyl-carrier protein] → acyl carrier protein + Acetoacetyl-ACP + CO2  (cytosol)
   Genes: (HMPREF1167_RS00195 and (HMPREF1167_RS13140 or HMPREF1167_RS00215 or HMPREF1167_RS14405)) or HMPREF1167_RS09725 or WP_005335755.1

115. 3-oxoacyl-[acyl-carrier-protein] reductase (n-C4:0), EC 1.1.1.100
   Acetoacetyl-ACP + H+ + NADPH ⇌ (3R)-3-Hydroxyacyl-[acyl-carrier protein] + NADP+  (cytosol)
   Genes: HMPREF1167_RS02805 or HMPREF1167_RS18950 or HMPREF1167_RS00205 or HMPREF1167_RS07120 or HMPREF1167_RS00085

Genes: HMPREF1167_RS02805, HMPREF1167_RS18950, HMPREF1167_RS00205, HMPREF1167_RS00085, HMPREF1167_RS07120, HMPREF1167_RS14405, HMPREF1167_RS13140, HMPREF1167_RS00215, HMPREF1167_RS00195, HMPREF1167_RS09725, WP_005335755.1, HMPREF1167_RS03405, HMPREF1167_RS03460, HMPREF1167_RS16275, HMPREF1167_RS09790, HMPREF1167_RS06845, HMPREF1167_RS00410, WP_005336930.1, WP_005335783.1, HMPREF1167_RS09880, WP_005336965.1, HMPREF1167_RS09255, WP_041202235.1, HMPREF1167_RS04880, WP_005340501.1, HMPREF1167_RS18915, HMPREF1167_RS01415, HMPREF1167_RS16600, WP_005339582.1